# De Novo Triacylglycerol Biosynthesis TG(i-22:0/i-18:0/19:0) (SMP0042283, PW043187)

Organism: Homo sapiens
Category: Metabolite Pathway / Metabolic

## Description
A triglyceride (TG, triacylglycerol, TAG, or triacylglyceride) is an ester derived from glycerol and three fatty acids. Triglycerides are the main constituents of body fat in humans and other animals, as well as vegetable fat. They are also present in the blood to enable the bidirectional transference of adipose fat and blood glucose from the liver, and are a major component of human skin oils. (Wikipedia) De novo biosynthesis of triglycerides is also known as the phosphatidic acid pathway, and it is mainly associated with the liver and adipose tissue. All membrane-localized enzymes are coloured dark green in the image. First, dihydroxyacetone phosphate (or glycerone phosphate) from glycolysis is used by the cytosolic enzyme glycerol-3-phosphate dehydrogenase [NAD(+)] to synthesize sn-glycerol 3-phosphate. Second, the mitochondrial outer membrane enzyme glycerol-3-phosphate acyltransferase esterifies an acyl-group to the sn-1 position of sn-glycerol 3-phosphate to form 1-acyl-sn-glycerol 3-phosphate (lysophosphatidic acid or LPA). The next three steps are localized to the endoplasmic reticulum membrane. The enzyme 1-acyl-sn-glycerol-3-phosphate acyltransferase converts LPA into phosphatidic acid (1,2-diacyl-sn-glycerol 3-phosphate) by esterifying an acyl-group to the sn-2 position of the glycerol backbone. Next, magnesium-dependent phosphatidate phosphatase catalyzes the conversion of phosphatidic acid into diacylglycerol. Last, the enzyme diacylglycerol O-acyltransferase synthesizes triacylglycerol from diacylglycerol and a fatty acyl-CoA.

## Reactions
1. NADH + Dihydroxyacetone phosphate + Hydrogen Ion => NAD + Glycerol 3-phosphate; enzyme: Glycerol-3-phosphate dehydrogenase [NAD(+)], cytoplasmic (GPD1)
2. Isodocosanoyl-CoA + Glycerol 3-phosphate => Coenzyme A + LPA(i-22:0/0:0); enzyme: Glycerol-3-phosphate acyltransferase 1, mitochondrial (GPAM)
3. LPA(i-22:0/0:0) + Isooctadecanoyl-CoA => Coenzyme A + PA(i-22:0/i-18:0); enzyme: 1-acyl-sn-glycerol-3-phosphate acyltransferase alpha (AGPAT1)
4. PA(i-22:0/i-18:0) + Water => DG(i-22:0/i-18:0/0:0) + Phosphate; enzyme: Phosphatidate phosphatase LPIN1 (LPIN1)
5. Nonadecanoyl-CoA + DG(i-22:0/i-18:0/0:0) => Coenzyme A + TG(i-22:0/i-18:0/19:0); enzyme: Diacylglycerol O-acyltransferase 1 (DGAT1)

## Linked pathways
Glycolysis via Dihydroxyacetone phosphate

## Proteins
Glycerol-3-phosphate acyltransferase 1, mitochondrial (GPAM, Q9HCL2); Glycerol-3-phosphate dehydrogenase [NAD(+)], cytoplasmic (GPD1, P21695); 1-acyl-sn-glycerol-3-phosphate acyltransferase alpha (AGPAT1, Q99943); Diacylglycerol O-acyltransferase 1 (DGAT1, O75907); Phosphatidate phosphatase LPIN1 (LPIN1, Q14693)

## Metabolites
Coenzyme A; DG(i-22:0/i-18:0/0:0); Dihydroxyacetone phosphate; Glycerol 3-phosphate; Hydrogen Ion; Isodocosanoyl-CoA; Isooctadecanoyl-CoA; LPA(i-22:0/0:0); NAD; NADH; Nonadecanoyl-CoA; PA(i-22:0/i-18:0); Phosphate; TG(i-22:0/i-18:0/19:0); Water

## References
PMID 18238778, PMID 21873652, PMID 16214399, PMID 8944226, PMID 24549054, PMID 7772607, PMID 14702039, PMID 17974005